A KEGG organism pathway
Organism: Sulfobacillus thermotolerans (Prokaryotes > Bacteria > Clostridia > Sulfobacillus)
Projected from a reference pathway through KEGG orthologs, so not all of it need apply to this organism.

[Reaction sequence 1]
(1) IMP => Xanthosine 5'-phosphate. IMP + NAD+ + H2O <=> Xanthosine 5'-phosphate + NADH + H+ (R01130, EC 1.1.1.205). Catalysed by IMP dehydrogenase: BXT84_08580.
(2) Xanthosine 5'-phosphate => GMP. ATP + Xanthosine 5'-phosphate + Ammonia <=> AMP + Diphosphate + GMP (R01230, EC 6.3.5.2). Catalysed by GMP synthase (glutamine-hydrolysing): BXT84_08650. Alternatively: ATP + Xanthosine 5'-phosphate + L-Glutamine + H2O <=> AMP + Diphosphate + GMP + L-Glutamate (R01231, EC 6.3.5.2). Catalysed by GMP synthase (glutamine-hydrolysing): BXT84_08650.
(3) GMP <=> GDP. ATP + GMP <=> ADP + GDP (R00332, EC 2.7.4.8). Catalysed by guanylate kinase: BXT84_14520.
(4) GDP <=> GTP. ATP + GDP <=> ADP + GTP (R00330, EC 2.7.4.6). Catalysed by nucleoside-diphosphate kinase: BXT84_06705.

[Reaction sequence 2]
(1) UMP <=> UDP. ATP + UMP <=> ADP + UDP (R00158, EC 2.7.4.22). Catalysed by uridylate kinase: BXT84_06830.
(2) UDP <=> UTP. ATP + UDP <=> ADP + UTP (R00156, EC 2.7.4.6). Catalysed by nucleoside-diphosphate kinase: BXT84_06705.
(3) UTP => CTP. ATP + UTP + Ammonia <=> ADP + Orthophosphate + CTP (R00571, EC 6.3.4.2). Catalysed by CTP synthase: BXT84_01170. Alternatively: ATP + UTP + L-Glutamine + H2O <=> ADP + Orthophosphate + CTP + L-Glutamate (R00573, EC 6.3.4.2). Catalysed by CTP synthase: BXT84_01170.
(4) CTP <=> CDP. ATP + CDP <=> ADP + CTP (R00570, EC 2.7.4.6). Catalysed by nucleoside-diphosphate kinase: BXT84_06705.

[Reaction sequence 3]
(1) IMP => N6-(1,2-Dicarboxyethyl)-AMP. GTP + IMP + L-Aspartate <=> GDP + Orthophosphate + N6-(1,2-Dicarboxyethyl)-AMP (R01135, EC 6.3.4.4). Catalysed by adenylosuccinate synthase: BXT84_00375.
(2) N6-(1,2-Dicarboxyethyl)-AMP => AMP. N6-(1,2-Dicarboxyethyl)-AMP <=> Fumarate + AMP (R01083, EC 4.3.2.2). Catalysed by adenylosuccinate lyase: BXT84_08655.
(3) AMP <=> ADP. ATP + AMP <=> 2 ADP (R00127, EC 2.7.4.3). Catalysed by adenylate kinase: BXT84_02520.
(4) ADP <=> ATP. ATP + NDP <=> ADP + Nucleoside triphosphate (R00331, EC 2.7.4.6). Catalysed by nucleoside-diphosphate kinase: BXT84_06705.

[Reaction sequence 4]
(1) ADP => dADP. dADP + Thioredoxin disulfide + H2O <=> Thioredoxin + ADP (R02017, EC 1.17.4.1). Catalysed by ribonucleoside-diphosphate reductase alpha chain: BXT84_12175.
(2) dADP <=> dATP. ATP + dADP <=> ADP + dATP (R01137, EC 2.7.4.6). Catalysed by nucleoside-diphosphate kinase: BXT84_06705.
(3) New starting compound: GDP => dGDP. dGDP + Thioredoxin disulfide + H2O <=> GDP + Thioredoxin (R02019, EC 1.17.4.1). Catalysed by ribonucleoside-diphosphate reductase alpha chain: BXT84_12175.
(4) dGDP <=> dGTP. ATP + dGDP <=> ADP + dGTP (R01857, EC 2.7.4.6). Catalysed by nucleoside-diphosphate kinase: BXT84_06705.
(5) New starting compound: CDP => dCDP. dCDP + Thioredoxin disulfide + H2O <=> Thioredoxin + CDP (R02024, EC 1.17.4.1). Catalysed by ribonucleoside-diphosphate reductase alpha chain: BXT84_12175.
(6) dCDP <=> dCTP. ATP + dCDP <=> ADP + dCTP (R02326, EC 2.7.4.6). Catalysed by nucleoside-diphosphate kinase: BXT84_06705.
(7) New starting compound: UDP <=> dUDP. dUDP + Thioredoxin disulfide + H2O <=> Thioredoxin + UDP (R02018, EC 1.17.4.1). Catalysed by ribonucleoside-diphosphate reductase alpha chain: BXT84_12175.
(8) dUDP <=> dUTP. ATP + dUDP <=> ADP + dUTP (R02331, EC 2.7.4.6). Catalysed by nucleoside-diphosphate kinase: BXT84_06705.

[Reaction sequence 5 (genes listed for only part of it)]
(1) UDP <=> dUDP. Reaction R02018 (BXT84_12175), as in step 7 of reaction sequence 4.
(2) dUDP <=> dUTP. Reaction R02331 (BXT84_06705), as in step 8 of reaction sequence 4.
(3) dUTP => dUMP. dUTP + H2O <=> dUMP + Diphosphate (R02100, EC 3.6.1.23). Catalysed by dUTP diphosphatase: BXT84_06090.
(4) dUMP => dTMP. Reaction R02101 or R06613. No gene is listed for this step.
(5) dTMP => dTDP. ATP + dTMP <=> ADP + dTDP (R02094, EC 2.7.4.9). Catalysed by dTMP kinase: BXT84_01410, BXT84_05980, BXT84_05985.
(6) dTDP <=> dTTP. ATP + dTDP <=> ADP + dTTP (R02093, EC 2.7.4.6). Catalysed by nucleoside-diphosphate kinase: BXT84_06705.

[Reaction sequence 6 (genes listed for only part of it)]
(1) AMP => IMP. Reaction R00181. No gene is listed for this step.
(2) IMP => Inosine. IMP + H2O <=> Inosine + Orthophosphate (R01126, EC 3.1.3.5). Catalysed by 5'/3'-nucleotidase: BXT84_06750, BXT84_13905.
(3) From the substrate of step 1: AMP => Adenosine. AMP + H2O <=> Adenosine + Orthophosphate (R00183, EC 3.1.3.5). Catalysed by 5'/3'-nucleotidase: BXT84_06750, BXT84_13905.
(4) Adenosine => Inosine. Adenosine + H2O <=> Inosine + Ammonia (R01560, EC 3.5.4.4). Catalysed by purine-nucleoside/S-methyl-5'-thioadenosine phosphorylase / adenosine deaminase: BXT84_11005.
(5) Inosine <=> Hypoxanthine. Inosine + Orthophosphate <=> Hypoxanthine + alpha-D-Ribose 1-phosphate (R01863, EC 2.4.2.1). Catalysed by purine-nucleoside/S-methyl-5'-thioadenosine phosphorylase / adenosine deaminase: BXT84_11005.
(6) Hypoxanthine => Xanthine. Reaction R01768 or R01769. No gene is listed for this step.
(7) Xanthine => Urate. Reaction R02103 or R02107. No gene is listed for this step.

[Reaction sequence 7 (genes listed for only part of it)]
(1) GMP => Guanosine. GMP + H2O <=> Guanosine + Orthophosphate (R01227, EC 3.1.3.5). Catalysed by 5'/3'-nucleotidase: BXT84_06750, BXT84_13905.
(2) Guanosine <=> Guanine. Guanosine + Orthophosphate <=> Guanine + alpha-D-Ribose 1-phosphate (R02147, EC 2.4.2.1). Catalysed by purine-nucleoside/S-methyl-5'-thioadenosine phosphorylase / adenosine deaminase: BXT84_11005.
(3) Guanine => Xanthine. Reaction R01676. No gene is listed for this step.
(4) Xanthine => Urate. Reaction R02103 or R02107. No gene is listed for this step.

[Further reactions]
Adenine <=> AMP. AMP + Diphosphate <=> Adenine + 5-Phospho-alpha-D-ribose 1-diphosphate (R00190, EC 2.4.2.7). Catalysed by adenine phosphoribosyltransferase: BXT84_05510.
Hypoxanthine => IMP. IMP + Diphosphate <=> Hypoxanthine + 5-Phospho-alpha-D-ribose 1-diphosphate (R01132, EC 2.4.2.8). Catalysed by hypoxanthine phosphoribosyltransferase: BXT84_08645.
dGMP => Deoxyguanosine. dGMP + H2O <=> Deoxyguanosine + Orthophosphate (R01968, EC 3.1.3.5). Catalysed by 5'/3'-nucleotidase: BXT84_06750, BXT84_13905.
Guanine => GMP. GMP + Diphosphate <=> Guanine + 5-Phospho-alpha-D-ribose 1-diphosphate (R01229, EC 2.4.2.8). Catalysed by hypoxanthine phosphoribosyltransferase: BXT84_08645.
dGMP <=> dGDP. ATP + dGMP <=> ADP + dGDP (R02090, EC 2.7.4.8). Catalysed by guanylate kinase: BXT84_14520.
Cytosine => Uracil. Cytosine + H2O <=> Uracil + Ammonia (R00974, EC 3.5.4.1). Catalysed by cytosine/creatinine deaminase: BXT84_04775.
Uracil => UMP. UMP + Diphosphate <=> Uracil + 5-Phospho-alpha-D-ribose 1-diphosphate (R00966, EC 2.4.2.9). Catalysed by uracil phosphoribosyltransferase: BXT84_13020; pyrimidine operon attenuation protein / uracil phosphoribosyltransferase: BXT84_11110.
UMP => Uridine. UMP + H2O <=> Uridine + Orthophosphate (R00963, EC 3.1.3.5). Catalysed by 5'/3'-nucleotidase: BXT84_06750, BXT84_13905.
Uridine <=> Uracil. Uridine + Orthophosphate <=> Uracil + alpha-D-Ribose 1-phosphate (R01876, EC 2.4.2.2). Catalysed by pyrimidine-nucleoside phosphorylase: BXT84_07565.
CMP => Cytidine. CMP + H2O <=> Cytidine + Orthophosphate (R00511, EC 3.1.3.5). Catalysed by 5'/3'-nucleotidase: BXT84_06750, BXT84_13905.
CMP <=> CDP. ATP + CMP <=> ADP + CDP (R00512, EC 2.7.4.25). Catalysed by CMP/dCMP kinase: BXT84_06595.
Cytidine => Uridine. Cytidine + H2O <=> Uridine + Ammonia (R01878, EC 3.5.4.5). Catalysed by cytidine deaminase: BXT84_04005.
Cytidine <=> Cytosine. Cytidine + Orthophosphate <=> Cytosine + alpha-D-Ribose 1-phosphate (R02296, EC 2.4.2.2). Catalysed by pyrimidine-nucleoside phosphorylase: BXT84_07565.
dCMP => dUMP. dCMP + H2O <=> dUMP + Ammonia (R01663, EC 3.5.4.12). Catalysed by dCMP deaminase: BXT84_13820.
dUMP => dUDP. ATP + dUMP <=> ADP + dUDP (R02098, EC 2.7.4.9). Catalysed by dTMP kinase: BXT84_01410, BXT84_05980, BXT84_05985.
dUMP => Deoxyuridine. dUMP + H2O <=> Deoxyuridine + Orthophosphate (R02102, EC 3.1.3.5). Catalysed by 5'/3'-nucleotidase: BXT84_06750, BXT84_13905.
Deoxyuridine => dUMP. ATP + Deoxyuridine <=> ADP + dUMP (R02099, EC 2.7.1.21). Catalysed by thymidine kinase: BXT84_04220.
dCMP => Deoxycytidine. dCMP + H2O <=> Deoxycytidine + Orthophosphate (R01664, EC 3.1.3.5). Catalysed by 5'/3'-nucleotidase: BXT84_06750, BXT84_13905.
dCMP <=> dCDP. ATP + dCMP <=> ADP + dCDP (R01665, EC 2.7.4.25). Catalysed by CMP/dCMP kinase: BXT84_06595.
Deoxycytidine => Deoxyuridine. Deoxycytidine + H2O <=> Deoxyuridine + Ammonia (R02485, EC 3.5.4.5). Catalysed by cytidine deaminase: BXT84_04005.
dCTP => dUTP. dCTP + H2O <=> dUTP + Ammonia (R02325, EC 3.5.4.13). Catalysed by dCTP deaminase: BXT84_14420.
dTMP => Thymidine. dTMP + H2O <=> Thymidine + Orthophosphate (R01569, EC 3.1.3.5). Catalysed by 5'/3'-nucleotidase: BXT84_06750, BXT84_13905.
Thymidine => dTMP. ATP + Thymidine <=> ADP + dTMP (R01567, EC 2.7.1.21). Catalysed by thymidine kinase: BXT84_04220.
Thymidine <=> Thymine. Thymidine + Orthophosphate <=> Thymine + 2-Deoxy-D-ribose 1-phosphate (R01570, EC 2.4.2.2). Catalysed by pyrimidine-nucleoside phosphorylase: BXT84_07565.
dTTP => dTMP. dTTP + H2O <=> dTMP + Diphosphate (R11323, EC 3.6.1.9, 3.6.1.-). Catalysed by nucleoside triphosphate diphosphatase: BXT84_01565; nucleoside triphosphate pyrophosphatase: BXT84_03655.
Adenosine <=> Adenine. Adenosine + Orthophosphate <=> Adenine + alpha-D-Ribose 1-phosphate (R01561, EC 2.4.2.1). Catalysed by purine-nucleoside/S-methyl-5'-thioadenosine phosphorylase / adenosine deaminase: BXT84_11005.
Xanthine => Xanthosine 5'-phosphate. Xanthosine 5'-phosphate + Diphosphate <=> Xanthine + 5-Phospho-alpha-D-ribose 1-diphosphate (R02142, EC 2.4.2.8). Catalysed by hypoxanthine phosphoribosyltransferase: BXT84_08645.
Xanthosine 5'-phosphate => Xanthosine. Xanthosine 5'-phosphate + H2O <=> Xanthosine + Orthophosphate (R02719, EC 3.1.3.5). Catalysed by 5'/3'-nucleotidase: BXT84_06750, BXT84_13905.
ATP => AMP. ATP + H2O <=> AMP + Diphosphate (R00087, EC 3.6.1.9). Catalysed by nucleoside triphosphate diphosphatase: BXT84_01565.
GTP => GMP. GTP + H2O <=> GMP + Diphosphate (R00426, EC 3.6.1.9). Catalysed by nucleoside triphosphate diphosphatase: BXT84_01565.
UTP => UMP. UTP + H2O <=> UMP + Diphosphate (R00662, EC 3.6.1.9, 3.6.1.-). Catalysed by nucleoside triphosphate diphosphatase: BXT84_01565; nucleoside triphosphate pyrophosphatase: BXT84_03655.
CTP => CMP. CTP + H2O <=> CMP + Diphosphate (R00515, EC 3.6.1.9, 3.6.1.-). Catalysed by nucleoside triphosphate diphosphatase: BXT84_01565; nucleoside triphosphate pyrophosphatase: BXT84_03655.
XTP => Xanthosine 5'-phosphate. XTP + H2O <=> Xanthosine 5'-phosphate + Diphosphate (R02720, EC 3.6.1.66). Catalysed by XTP/dITP diphosphohydrolase: BXT84_02980.
dIDP <=> dITP. ATP + dIDP <=> ADP + dITP (R03530, EC 2.7.4.6). Catalysed by nucleoside-diphosphate kinase: BXT84_06705.
dITP => 2'-Deoxyinosine 5'-phosphate. dITP + H2O <=> 2'-Deoxyinosine 5'-phosphate + Diphosphate (R03531, EC 3.6.1.66). Catalysed by XTP/dITP diphosphohydrolase: BXT84_02980.
2'-Deoxyinosine 5'-phosphate => Deoxyinosine. 2'-Deoxyinosine 5'-phosphate + H2O <=> Deoxyinosine + Orthophosphate (R12958, EC 3.1.3.5). Catalysed by 5'/3'-nucleotidase: BXT84_06750, BXT84_13905.
IDP <=> ITP. ATP + IDP <=> ADP + ITP (R00722, EC 2.7.4.6). Catalysed by nucleoside-diphosphate kinase: BXT84_06705.
dAMP <=> dADP. ATP + dAMP <=> ADP + dADP (R01547, EC 2.7.4.3). Catalysed by adenylate kinase: BXT84_02520.
dAMP => Deoxyadenosine. dAMP + H2O <=> Deoxyadenosine + Orthophosphate (R02088, EC 3.1.3.5). Catalysed by 5'/3'-nucleotidase: BXT84_06750, BXT84_13905.

Name of this pathway: Nucleotide metabolism - Sulfobacillus thermotolerans
KEGG pathway sthr01232
Class: Pathway map

[Modules complete in this genome]
Adenine ribonucleotide biosynthesis, IMP => ADP,ATP (M00049)
Guanine ribonucleotide biosynthesis, IMP => GDP,GTP (M00050)
Pyrimidine ribonucleotide biosynthesis, UMP => UDP/UTP,CDP/CTP (M00052)
